Pathway: Aminobenzoate degradation - Helicobacter pylori OK310
KEGG pathway hpyl00627
Organism: Helicobacter pylori OK310 (Prokaryotes > Bacteria > Campylobacterota > Helicobacter)
Projected from a reference pathway through KEGG orthologs, so not all of it need apply to this organism.
Class: Metabolism > Xenobiotics biodegradation and metabolism

## Reactions
* Phenol => 4-Hydroxybenzoate. 4-Hydroxybenzoate <=> Phenol + CO2 (R01238, EC 4.1.1.61). Catalysed by flavin prenyltransferase: ubiD (HPOK310_1325).
* Benzamide => Benzoate. Benzamide + H2O <=> Benzoate + Ammonia (R05590, EC 3.5.1.4). Catalysed by amidase: amiE (HPOK310_0300).
